SRR9206390.asm1 (Gibbons-Lab/2021_microbiome_course_data): Secondary transporters
Organism: an organism or community that the file does not name
6 reactions and 7 genes.
The model file names no subsystems; reactions are grouped by the subsystem or pathway that their identifiers have in BiGG, VMH, KEGG or MetaCyc, so a group may be only a fragment of its pathway.

- 4-aminobenzoate-glutamate [extracellular space] + H+ [extracellular space] => 4-aminobenzoate-glutamate [cytosol] + H+ [cytosol]. ABG4t2, encoded by k141_21_131 or k141_43_41.
- Calcium [cytosol] + Sodium [extracellular space] <=> Calcium [extracellular space] + Sodium [cytosol]. CAt6, encoded by k141_62_9. Rhea 29255, 29256; MetaNetX MNXR96460.
- Beta D-Galactose [extracellular space] + H+ [extracellular space] => Beta D-Galactose [cytosol] + H+ [cytosol]. GALt2_3, no gene assigned.
- H+ [extracellular space] + Sodium [extracellular space] => H+ [cytosol] + Sodium [cytosol]. NAt6, encoded by k141_21_213 or k141_36_357.
- H+ [extracellular space] + D-Sorbitol [extracellular space] => H+ [cytosol] + D-Sorbitol [cytosol]. D sorbitol transport in via proton symport, encoded by k141_41_22. MetaNetX MNXR104291.
- Sodium [extracellular space] + Phosphate [extracellular space] => Sodium [cytosol] + Phosphate [cytosol]. Major Facilitator(MFS) TCDB:2.A.1.14.6, encoded by k141_38_50. MetaNetX MNXR102849.

Genes: k141_21_131, k141_43_41, k141_62_9, k141_21_213, k141_36_357, k141_41_22, k141_38_50